One subsystem of LF_bin_28_pep (JianfengLiu1/Biohydrogen_GEMs_iMeta), a genome-scale metabolic model of an organism or community that the file does not name: 34 reactions and 8 genes.
The model file names no subsystems; reactions are grouped by the subsystem or pathway that their identifiers have in BiGG, VMH, KEGG or MetaCyc, so a group may be only a fragment of its pathway.

1. D-alanine-D-alanine ligase (reversible), EC 6.3.2.4
   2 D-Alanine + ATP ⇌ ADP + D-Alanyl-D-alanine + H+ + Phosphate  (cytosol)
   Genes: LF_bin_28_GM000933

2. UDP-N-acetylmuramoyl-L-alanyl-D-glutamyl-meso-2,6-diaminopimeloyl-D-alanyl-D-alanine synthetase, EC 6.3.2.10
   D-Alanyl-D-alanine + ATP + UDP-N-acetylmuramoyl-L-alanyl-D-gamma-glutamyl-meso-2,6-diaminopimelate → ADP + H+ + Phosphate + UDP-N-acetylmuramoyl-L-alanyl-D-glutamyl-meso-2,6-diaminopimeloyl-D-alanyl-D-alanine  (cytosol)
   Genes: LF_bin_28_GM000075

3. Phospho-N-acetylmuramoyl-pentapeptide-transferase (meso-2,6-diaminopimelate), EC 2.7.8.13
   Undecaprenyl phosphate + UDP-N-acetylmuramoyl-L-alanyl-D-glutamyl-meso-2,6-diaminopimeloyl-D-alanyl-D-alanine → Undecaprenyl-diphospho-N-acetylmuramoyl-L-alanyl-D-glutamyl-meso-2,6-diaminopimeloyl-D-alanyl-D-alanine + UMP  (cytosol)
   Genes: LF_bin_28_GM000806

4. UDP-N-acetylglucosamine-N-acetylmuramyl-(pentapeptide)pyrophosphoryl-undecaprenol N-acetylglucosamine transferase, EC 2.4.1.227
   UDP-N-acetyl-D-glucosamine + Undecaprenyl-diphospho-N-acetylmuramoyl-L-alanyl-D-glutamyl-meso-2,6-diaminopimeloyl-D-alanyl-D-alanine → H+ + Undecaprenyl-diphospho-N-acetylmuramoyl-(N-acetylglucosamine)-L-ala-D-glu-meso-2,6-diaminopimeloyl-D-ala-D-ala + UDP  (cytosol)
   Genes: LF_bin_28_GM000803

5. Fatty-acid-CoA thioesterase (octanoate)
   H2O + Octanoyl-CoA (n-C8:0CoA) → CoA + H+ + Octanoate (n-C8:0)  (cytosol)

6. Acyl-[acyl-carrier-protein] synthetase  (n-C8:0), EC 6.2.1.
   Acyl carrier protein + ATP + Octanoate (n-C8:0) → AMP + Octanoyl-ACP (n-C8:0ACP) + Diphosphate  (cytosol)
   Genes: LF_bin_28_GM001091

7. Fatty-acyl-ACP hydrolase, EC 3.1.2.21
   H2O + Octanoyl-ACP (n-C8:0ACP) → Acyl carrier protein + H+ + Octanoate (n-C8:0)  (cytosol)

8. Acyl-[acyl-carrier-protein] synthetase  (n-C14:1), EC 6.2.1.20
   Acyl carrier protein + ATP + Tetradecenoate (n-C14:1) → AMP + Diphosphate + Cis-tetradec-7-enoyl-[acyl-carrier protein] (n-C14:1)  (cytosol)
   Genes: LF_bin_28_GM001091

9. Fatty-acyl-ACP hydrolase, EC 3.1.2.14
   H2O + Cis-tetradec-7-enoyl-[acyl-carrier protein] (n-C14:1) → Acyl carrier protein + H+ + Tetradecenoate (n-C14:1)  (cytosol)

10. Acyl-[acyl-carrier-protein] synthetase  (n-C12:0), EC 6.2.1.
   Acyl carrier protein + ATP + Dodecanoate (n-C12:0) → AMP + Dodecanoyl-ACP (n-C12:0ACP) + Diphosphate  (cytosol)
   Genes: LF_bin_28_GM001091

11. Fatty-acid-CoA ligase (dodecanoate transport via vectoral Co-A coupling)
   ATP [cytosol] + CoA [cytosol] + Dodecanoate (n-C12:0) [periplasm] + H+ [periplasm] → AMP [cytosol] + Dodecanoyl-CoA (n-C12:0CoA) [cytosol] + H+ [cytosol] + Diphosphate [cytosol]
   Genes: LF_bin_28_GM001091

12. Fatty-acid-CoA thioesterase (dodecanoate), EC 3.1.2.2
   Dodecanoyl-CoA (n-C12:0CoA) + H2O → CoA + Dodecanoate (n-C12:0) + H+  (cytosol)

13. Fatty-acid-CoA ligase (tetradecanoate transport via vectoral Co-A coupling)
   ATP [cytosol] + CoA [cytosol] + H+ [periplasm] + Tetradecanoate (n-C14:0) [periplasm] → AMP [cytosol] + H+ [cytosol] + Diphosphate [cytosol] + Tetradecanoyl-CoA (n-C14:0CoA) [cytosol]
   Genes: LF_bin_28_GM001091

14. Fatty-acid-CoA thioesterase (tetradecanoate), EC 3.1.2.2
   H2O + Tetradecanoyl-CoA (n-C14:0CoA) → CoA + H+ + Tetradecanoate (n-C14:0)  (cytosol)

15. Fatty-acid-CoA ligase (tetradecenoate transport via vectoral Co-A coupling)
   ATP [cytosol] + CoA [cytosol] + H+ [periplasm] + Tetradecenoate (n-C14:1) [periplasm] → AMP [cytosol] + H+ [cytosol] + Diphosphate [cytosol] + Tetradecenoyl-CoA (n-C14:1CoA) [cytosol]
   Genes: LF_bin_28_GM001091

16. Fatty-acid-CoA thioesterase (tetradecenoate)
   H2O + Tetradecenoyl-CoA (n-C14:1CoA) → CoA + H+ + Tetradecenoate (n-C14:1)  (cytosol)

17. Fatty-acid-CoA ligase (hexadecanoate transport via vectoral Co-A coupling)
   ATP [cytosol] + CoA [cytosol] + H+ [periplasm] + Hexadecanoate (n-C16:0) [periplasm] → AMP [cytosol] + H+ [cytosol] + Palmitoyl-CoA (n-C16:0CoA) [cytosol] + Diphosphate [cytosol]
   Genes: LF_bin_28_GM001091

18. Fatty-acid-CoA thioesterase (hexadecanoate), EC 3.1.2.2, 3.1.2.22
   H2O + Palmitoyl-CoA (n-C16:0CoA) → CoA + H+ + Hexadecanoate (n-C16:0)  (cytosol)

19. Fatty-acid-CoA ligase (hexadecenoate transport via vectoral Co-A coupling)
   ATP [cytosol] + CoA [cytosol] + H+ [periplasm] + Hexadecenoate (n-C16:1) [periplasm] → AMP [cytosol] + H+ [cytosol] + Hexadecenoyl-CoA (n-C16:1CoA) [cytosol] + Diphosphate [cytosol]
   Genes: LF_bin_28_GM001091

20. Fatty-acid-CoA thioesterase (hexadecenoate)
   H2O + Hexadecenoyl-CoA (n-C16:1CoA) → CoA + H+ + Hexadecenoate (n-C16:1)  (cytosol)

21. Fatty-acid-CoA ligase (octadecanoate transport via vectoral Co-A coupling)
   ATP [cytosol] + CoA [cytosol] + H+ [periplasm] + Octadecanoate (n-C18:0) [periplasm] → AMP [cytosol] + H+ [cytosol] + Diphosphate [cytosol] + Stearoyl-CoA (n-C18:0CoA) [cytosol]
   Genes: LF_bin_28_GM001091

22. Fatty-acid-CoA thioesterase (octadecanoate), EC 3.1.2.2
   H2O + Stearoyl-CoA (n-C18:0CoA) → CoA + H+ + Octadecanoate (n-C18:0)  (cytosol)

23. Fatty-acid-CoA ligase (octadecenoate transport via vectoral Co-A coupling)
   ATP [cytosol] + CoA [cytosol] + H+ [periplasm] + Octadecenoate (n-C18:1) [periplasm] → AMP [cytosol] + H+ [cytosol] + Octadecenoyl-CoA (n-C18:1CoA) [cytosol] + Diphosphate [cytosol]
   Genes: LF_bin_28_GM001091

24. Fatty-acid-CoA thioesterase (octadecenoate)
   H2O + Octadecenoyl-CoA (n-C18:1CoA) → CoA + H+ + Octadecenoate (n-C18:1)  (cytosol)

25. UDP-N-acetylglucosamine 1-carboxyvinyltransferase, EC 2.5.1.7
   Phosphoenolpyruvate + UDP-N-acetyl-D-glucosamine → Phosphate + UDP-N-acetyl-3-O-(1-carboxyvinyl)-D-glucosamine  (cytosol)

26. UDP-N-acetylenolpyruvoylglucosamine reductase, EC 1.3.1.98
   H+ + NADPH + UDP-N-acetyl-3-O-(1-carboxyvinyl)-D-glucosamine → NADP+ + UDP-N-acetylmuramate  (cytosol)

27. UDP-N-acetylmuramoyl-L-alanine synthetase, EC 6.3.2.8
   L-Alanine + ATP + UDP-N-acetylmuramate → ADP + H+ + Phosphate + UDP-N-acetylmuramoyl-L-alanine  (cytosol)

28. UDP-N-acetylmuramoyl-L-alanyl-D-glutamate synthetase, EC 6.3.2.9
   ATP + D-Glutamate + UDP-N-acetylmuramoyl-L-alanine → ADP + H+ + Phosphate + UDP-N-acetylmuramoyl-L-alanyl-D-glutamate  (cytosol)
   Genes: LF_bin_28_GM000805

29. UDP-N-acetylmuramoyl-L-alanyl-D-glutamyl-meso-2,6-diaminopimelate synthetase, EC 6.3.2.13
   Meso-2,6-Diaminoheptanedioate + ATP + UDP-N-acetylmuramoyl-L-alanyl-D-glutamate → ADP + H+ + Phosphate + UDP-N-acetylmuramoyl-L-alanyl-D-gamma-glutamyl-meso-2,6-diaminopimelate  (cytosol)
   Genes: LF_bin_28_GM000807

30. Undecaprenyl-diphosphatase
   H2O + Undecaprenyl diphosphate → H+ + Phosphate + Undecaprenyl phosphate  (cytosol)

31. Undecaprenyl phosphate transport (external to cytoplasm)
   Undecaprenyl phosphate [extracellular space] → Undecaprenyl phosphate [cytosol]

32. Glutamine-fructose-6-phosphate transaminase, EC 2.6.1.16
   D-Fructose 6-phosphate + L-Glutamine → D-Glucosamine 6-phosphate + L-Glutamate  (cytosol)

33. GDP-mannose phyrophosphatase, EC 3.6.1.-, 3.6.1.21
   GDP-D-mannose + H2O → GMP + 2 H+ + D-Mannose 1-phosphate  (cytosol)

34. Mannose-1-phosphate guanylyltransferase (GDP), EC 2.7.7.22
   GDP + H+ + D-Mannose 1-phosphate → GDP-D-mannose + Phosphate  (cytosol)
   Genes: LF_bin_28_GM000855

Genes: LF_bin_28_GM001091, LF_bin_28_GM000933, LF_bin_28_GM000855, LF_bin_28_GM000806, LF_bin_28_GM000807, LF_bin_28_GM000803, LF_bin_28_GM000805, LF_bin_28_GM000075

Subsystem: Cell Envelope Biosynthesis